Porphyrin and chlorophyll metabolism in an organism or community that the file does not name
Subsystem of buteonis_protein (tomstoten/bionetwork_project), a genome-scale metabolic model of an organism or community that the file does not name. It holds 7 reactions and 7 genes.
The model file names no subsystems; reactions are grouped by the subsystem or pathway that their identifiers have in BiGG, VMH, KEGG or MetaCyc, so a group may be only a fragment of its pathway.
The model names genes by KEGG entries, such as fpa:FPR_29210. These are probably homologs, not this organism's own genes.

1. S-Adenosyl-L-Methionine:Cobalt-Precorrin-5B (C1)-Methyltransferase (rxn07587_c), EC 2.1.1.195
   Cobalt-precorrin 5B + S-Adenosyl-L-methionine ⇌ Cobalt-precorrin 6 + S-Adenosyl-homocysteine + H+  (cytosol)
   Genes: fpa:FPR_29210 or pth:PTH_0951

2. S-Adenosyl-L-methionine:precorrin-3B C17-methyltransferase (rxn03513_c), EC 2.1.1.131
   Precorrin 3B + S-Adenosyl-L-methionine ⇌ Precorrin 4 + S-Adenosyl-homocysteine + 2 H+  (cytosol)
   Genes: fus:HMPREF0409_00670

3. precorrin-3B C17-methyltransferase (rxn04047_c), EC 2.1.1.131
   Cobalt-precorrin 3 + S-Adenosyl-L-methionine ⇌ Cobalt-precorrin 4 + S-Adenosyl-homocysteine + H+  (cytosol)
   Genes: fus:HMPREF0409_00670

4. rxn07588 (rxn07588_c), EC 2.1.1.-, 2.1.1.132
   S-Adenosyl-L-methionine + Cobalt-precorrin 6B ⇌ Cobalt-precorrin 7 + S-Adenosyl-homocysteine + H+  (cytosol)
   Genes: vdn:NCTC11831_00749

5. Anaerobic Cobalt Chelatase (rxn37661_c), EC 4.99.1.3
   Co2+ + Sirohydrochlorin ⇌ Cobalt-precorrin 2 + 2 H+  (cytosol)
   Genes: kal:KALB_1452

6. Glutamate--Trna Ligase (rxn32256_c), EC 6.1.1.17, 6.1.1.24
   tRNA-Glu + ATP + L-Glutamate ⇌ L-Glutamyl-tRNA-Glu + PPi + AMP + H+  (cytosol)
   Genes: mgb:VO56_02565 or mpu:MYPU_6810

7. Protoporphyrinogen-IX:oxygen oxidoreductase (rxn02304_c), EC 1.3.3.4
   3 O2 + 2 ProtoporphyrinogenIX ⇌ 2 Protoporphyrin + 6 H2O  (cytosol)